2-Oxocarboxylic acid metabolism - Leptolyngbya boryana
KEGG pathway lbo01210
Organism: Leptolyngbya boryana (Prokaryotes > Bacteria > Cyanobacteriota > Leptolyngbya)
The steps and any description are KEGG's general ones. This genome's genes are matched to them by orthology.
Class: Pathway map

## Valine/isoleucine biosynthesis, pyruvate => valine / 2-oxobutanoate => isoleucine (module M00019, complete in this genome)
1) Pyruvate => (S)-2-Acetolactate. (S)-2-Acetolactate + CO2 <=> 2 Pyruvate (R00226, EC 2.2.1.6). Catalysed by acetolactate synthase I/II/III large subunit: LBWT_32260, LBWT_33910; acetolactate synthase I/III small subunit: LBWT_50980.
2) (S)-2-Acetolactate <=> 3-Hydroxy-3-methyl-2-oxobutanoic acid (R05071, EC 1.1.1.86). Catalysed by ketol-acid reductoisomerase: LBWT_24650.
3) 3-Hydroxy-3-methyl-2-oxobutanoic acid => (R)-2,3-Dihydroxy-3-methylbutanoate. (R)-2,3-Dihydroxy-3-methylbutanoate + NADP+ <=> 3-Hydroxy-3-methyl-2-oxobutanoic acid + NADPH + H+ (R04440, EC 1.1.1.86). Catalysed by ketol-acid reductoisomerase: LBWT_24650.
* Alternative to steps 2-3: (S)-2-Acetolactate => (R)-2,3-Dihydroxy-3-methylbutanoate. (R)-2,3-Dihydroxy-3-methylbutanoate + NADP+ <=> (S)-2-Acetolactate + NADPH + H+ (R04439, EC 1.1.1.86). Catalysed by ketol-acid reductoisomerase: LBWT_24650.
4) (R)-2,3-Dihydroxy-3-methylbutanoate => 3-Methyl-2-oxobutanoic acid. (R)-2,3-Dihydroxy-3-methylbutanoate <=> 3-Methyl-2-oxobutanoic acid + H2O (R04441, EC 4.2.1.9). Catalysed by dihydroxy-acid dehydratase: LBWT_27220, LBWT_53280.
5) 3-Methyl-2-oxobutanoic acid <=> L-Valine. L-Valine + 2-Oxoglutarate <=> 3-Methyl-2-oxobutanoic acid + L-Glutamate (R01214, EC 2.6.1.42). Catalysed by branched-chain amino acid aminotransferase: LBWT_30320, LBWT_35370.
6) New starting compound: 2-Oxobutanoate => (S)-2-Aceto-2-hydroxybutanoate. Pyruvate + 2-Oxobutanoate <=> (S)-2-Aceto-2-hydroxybutanoate + CO2 (R08648, EC 2.2.1.6). Catalysed by acetolactate synthase I/II/III large subunit: LBWT_32260, LBWT_33910; acetolactate synthase I/III small subunit: LBWT_50980.
7) (S)-2-Aceto-2-hydroxybutanoate <=> (R)-3-Hydroxy-3-methyl-2-oxopentanoate (R05069, EC 1.1.1.86). Catalysed by ketol-acid reductoisomerase: LBWT_24650.
8) (R)-3-Hydroxy-3-methyl-2-oxopentanoate => (R)-2,3-Dihydroxy-3-methylpentanoate. (R)-2,3-Dihydroxy-3-methylpentanoate + NADP+ <=> (R)-3-Hydroxy-3-methyl-2-oxopentanoate + NADPH + H+ (R05068, EC 1.1.1.86). Catalysed by ketol-acid reductoisomerase: LBWT_24650.
9) (R)-2,3-Dihydroxy-3-methylpentanoate => (S)-3-Methyl-2-oxopentanoic acid. (R)-2,3-Dihydroxy-3-methylpentanoate <=> (S)-3-Methyl-2-oxopentanoic acid + H2O (R05070, EC 4.2.1.9). Catalysed by dihydroxy-acid dehydratase: LBWT_27220, LBWT_53280.
10) (S)-3-Methyl-2-oxopentanoic acid <=> L-Isoleucine. L-Isoleucine + 2-Oxoglutarate <=> (S)-3-Methyl-2-oxopentanoic acid + L-Glutamate (R02199, EC 2.6.1.42). Catalysed by branched-chain amino acid aminotransferase: LBWT_30320, LBWT_35370.

## Citrate cycle, first carbon oxidation, oxaloacetate => 2-oxoglutarate (module M00010, complete in this genome)
1) Oxaloacetate + Acetyl-CoA => Citrate. Citrate + CoA <=> Acetyl-CoA + H2O + Oxaloacetate (R00351, EC 2.3.3.1, 2.3.3.5). Catalysed by citrate synthase: LBWT_46290.
2) Citrate => Isocitrate. Citrate <=> cis-Aconitate + H2O (R01325, EC 4.2.1.3). Catalysed by aconitate hydratase 2 / 2-methylisocitrate dehydratase: LBWT_15380. Then: Isocitrate <=> cis-Aconitate + H2O (R01900, EC 4.2.1.3). Catalysed by aconitate hydratase 2 / 2-methylisocitrate dehydratase: LBWT_15380. Alternatively: Citrate <=> Isocitrate (R01324, EC 4.2.1.3). Catalysed by aconitate hydratase 2 / 2-methylisocitrate dehydratase: LBWT_15380.
3) Isocitrate => 2-Oxoglutarate. Isocitrate + NADP+ <=> Oxalosuccinate + NADPH + H+ (R01899, EC 1.1.1.42). Catalysed by isocitrate dehydrogenase: LBWT_46780. Then: Oxalosuccinate <=> 2-Oxoglutarate + CO2 (R00268, EC 1.1.1.42). Catalysed by isocitrate dehydrogenase: LBWT_46780. Alternatively: Isocitrate + NADP+ <=> 2-Oxoglutarate + CO2 + NADPH + H+ (R00267, EC 1.1.1.42). Catalysed by isocitrate dehydrogenase: LBWT_46780.

## Ornithine biosynthesis, glutamate => ornithine (module M00028, complete in this genome)
1) L-Glutamate => N-Acetyl-L-glutamate. Acetyl-CoA + L-Glutamate <=> CoA + N-Acetyl-L-glutamate (R00259, EC 2.3.1.1). Catalysed by glutamate N-acetyltransferase / amino-acid N-acetyltransferase: LBWT_34970.
2) N-Acetyl-L-glutamate => N-Acetyl-L-glutamate 5-phosphate. ATP + N-Acetyl-L-glutamate <=> ADP + N-Acetyl-L-glutamate 5-phosphate (R02649, EC 2.7.2.8). Catalysed by acetylglutamate kinase: LBWT_42050.
3) N-Acetyl-L-glutamate 5-phosphate => N-Acetyl-L-glutamate 5-semialdehyde. N-Acetyl-L-glutamate 5-semialdehyde + Orthophosphate + NADP+ <=> N-Acetyl-L-glutamate 5-phosphate + NADPH + H+ (R03443, EC 1.2.1.38). Catalysed by N-acetyl-gamma-glutamyl-phosphate reductase: LBWT_23930.
4) N-Acetyl-L-glutamate 5-semialdehyde => N-Acetylornithine. N-Acetylornithine + 2-Oxoglutarate <=> N-Acetyl-L-glutamate 5-semialdehyde + L-Glutamate (R02283, EC 2.6.1.11). Catalysed by acetylornithine/N-succinyldiaminopimelate aminotransferase: LBWT_47460.
5) N-Acetylornithine => L-Ornithine. N-Acetylornithine + L-Glutamate <=> L-Ornithine + N-Acetyl-L-glutamate (R02282, EC 2.3.1.35). Catalysed by glutamate N-acetyltransferase / amino-acid N-acetyltransferase: LBWT_34970.

## Leucine biosynthesis, 2-oxoisovalerate => 2-oxoisocaproate (module M00432, complete in this genome)
1) 3-Methyl-2-oxobutanoic acid + Acetyl-CoA => alpha-Isopropylmalate. alpha-Isopropylmalate + CoA <=> Acetyl-CoA + 3-Methyl-2-oxobutanoic acid + H2O (R01213, EC 2.3.3.13). Catalysed by 2-isopropylmalate synthase: LBWT_35020, LBWT_49080.
2) alpha-Isopropylmalate => (2R,3S)-3-Isopropylmalate. alpha-Isopropylmalate <=> 2-Isopropylmaleate + H2O (R03968, EC 4.2.1.33). Catalysed by 3-isopropylmalate/(R)-2-methylmalate dehydratase large subunit: LBWT_42100; 3-isopropylmalate/(R)-2-methylmalate dehydratase small subunit: LBWT_48310. Then: (2R,3S)-3-Isopropylmalate <=> 2-Isopropylmaleate + H2O (R04001, EC 4.2.1.33). Catalysed by 3-isopropylmalate/(R)-2-methylmalate dehydratase large subunit: LBWT_42100; 3-isopropylmalate/(R)-2-methylmalate dehydratase small subunit: LBWT_48310.
3) (2R,3S)-3-Isopropylmalate => 4-Methyl-2-oxopentanoate. (2R,3S)-3-Isopropylmalate + NAD+ <=> (2S)-2-Isopropyl-3-oxosuccinate + NADH + H+ (R04426, EC 1.1.1.85). Catalysed by 3-isopropylmalate dehydrogenase: LBWT_51060. Then: 4-Methyl-2-oxopentanoate + CO2 <=> (2S)-2-Isopropyl-3-oxosuccinate (R01652). Non-enzymatic.

## Isoleucine biosynthesis, pyruvate => 2-oxobutanoate (module M00535, partly present)
1) Pyruvate => (R)-2-Methylmalate. Reaction R07399. No gene is listed for this step.
2) (R)-2-Methylmalate => 2-Methylmaleate. (R)-2-Methylmalate <=> 2-Methylmaleate + H2O (R03896, EC 4.2.1.35). Catalysed by 3-isopropylmalate/(R)-2-methylmalate dehydratase large subunit: LBWT_42100; 3-isopropylmalate/(R)-2-methylmalate dehydratase small subunit: LBWT_48310.
3) 2-Methylmaleate => D-erythro-3-Methylmalate. 2-Methylmaleate + H2O <=> D-erythro-3-Methylmalate (R03898, EC 4.2.1.35). Catalysed by 3-isopropylmalate/(R)-2-methylmalate dehydratase large subunit: LBWT_42100; 3-isopropylmalate/(R)-2-methylmalate dehydratase small subunit: LBWT_48310.
4) D-erythro-3-Methylmalate => 2-Oxobutanoate. 2-Oxobutanoate + CO2 + NADH + H+ <=> D-erythro-3-Methylmalate + NAD+ (R00994, EC 1.1.1.85). Catalysed by 3-isopropylmalate dehydrogenase: LBWT_51060.

## Further reactions
* L-Aspartate => 4-Phospho-L-aspartate. ATP + L-Aspartate <=> ADP + 4-Phospho-L-aspartate (R00480, EC 2.7.2.4). Catalysed by aspartate kinase: LBWT_51500.
* 4-Phospho-L-aspartate => L-Aspartate 4-semialdehyde. L-Aspartate 4-semialdehyde + Orthophosphate + NADP+ <=> 4-Phospho-L-aspartate + NADPH + H+ (R02291, EC 1.2.1.11). Catalysed by aspartate-semialdehyde dehydrogenase: LBWT_33120.
* Links 2-Oxoglutarate + L-Phenylalanine and L-Glutamate + Phenylpyruvate. L-Phenylalanine + 2-Oxoglutarate <=> Phenylpyruvate + L-Glutamate (R00694, EC 2.6.1.1). Catalysed by aspartate aminotransferase: LBWT_16850, LBWT_6970.
* Links 2-Oxoglutarate + L-Tyrosine and L-Glutamate + 3-(4-Hydroxyphenyl)pyruvate. L-Tyrosine + 2-Oxoglutarate <=> 3-(4-Hydroxyphenyl)pyruvate + L-Glutamate (R00734, EC 2.6.1.1). Catalysed by aspartate aminotransferase: LBWT_16850, LBWT_6970.
* 2-Oxoglutarate => Succinyl-CoA. 2-Oxoglutarate + CoA + NAD+ <=> Succinyl-CoA + CO2 + NADH + H+ (R08549, EC 1.2.1.105). Catalysed by dihydrolipoyl dehydrogenase: LBWT_30110.
* 2-Oxoadipate => Glutaryl-CoA. 2-Oxoadipate + CoA + NAD+ <=> Glutaryl-CoA + CO2 + NADH + H+ (R01933, EC 1.2.1.-). Catalysed by dihydrolipoyl dehydrogenase: LBWT_30110.
* Pyruvate => Acetyl-CoA. Pyruvate + CoA + NAD+ <=> Acetyl-CoA + CO2 + NADH + H+ (R00209, EC 1.2.1.104). Catalysed by pyruvate dehydrogenase E1 component subunit alpha: LBWT_54210, LBWT_7290; pyruvate dehydrogenase E1 component subunit beta: LBWT_48080, LBWT_7280; dihydrolipoyl dehydrogenase: LBWT_30110; pyruvate dehydrogenase E2 component (dihydrolipoyllysine-residue acetyltransferase): LBWT_6640, LBWT_7270.
* 3-Methyl-2-oxobutanoic acid => 2-Methylpropanoyl-CoA. 3-Methyl-2-oxobutanoic acid + CoA + NAD+ <=> 2-Methylpropanoyl-CoA + CO2 + NADH + H+ (R01210, EC 1.2.1.25). Catalysed by dihydrolipoyl dehydrogenase: LBWT_30110.
* 2-Oxobutanoate <=> (S)-2-Aminobutanoate. (S)-2-Aminobutanoate + 2-Oxoglutarate <=> 2-Oxobutanoate + L-Glutamate (R10991, EC 2.6.1.42). Catalysed by branched-chain amino acid aminotransferase: LBWT_30320, LBWT_35370.
* (S)-3-Methyl-2-oxopentanoic acid => (S)-2-Methylbutanoyl-CoA. (S)-3-Methyl-2-oxopentanoic acid + CoA + NAD+ <=> (S)-2-Methylbutanoyl-CoA + CO2 + NADH + H+ (R03171, EC 1.2.1.25). Catalysed by dihydrolipoyl dehydrogenase: LBWT_30110.
* Oxaloacetate <=> L-Aspartate. L-Aspartate + 2-Oxoglutarate <=> Oxaloacetate + L-Glutamate (R00355, EC 2.6.1.1). Catalysed by aspartate aminotransferase: LBWT_16850, LBWT_6970.
* alpha-Isopropylmalate => (2R,3S)-3-Isopropylmalate. (2R,3S)-3-Isopropylmalate <=> alpha-Isopropylmalate (R10170, EC 4.2.1.33). Catalysed by 3-isopropylmalate/(R)-2-methylmalate dehydratase large subunit: LBWT_42100; 3-isopropylmalate/(R)-2-methylmalate dehydratase small subunit: LBWT_48310.
* (2R,3S)-3-Isopropylmalate => 4-Methyl-2-oxopentanoate. (2R,3S)-3-Isopropylmalate + NAD+ <=> 4-Methyl-2-oxopentanoate + CO2 + NADH + H+ (R10052, EC 1.1.1.85). Catalysed by 3-isopropylmalate dehydrogenase: LBWT_51060.
* 4-Methyl-2-oxopentanoate <=> L-Leucine. L-Leucine + 2-Oxoglutarate <=> 4-Methyl-2-oxopentanoate + L-Glutamate (R01090, EC 2.6.1.42). Catalysed by branched-chain amino acid aminotransferase: LBWT_30320, LBWT_35370.
* 4-Methyl-2-oxopentanoate => 3-Methylbutanoyl-CoA. 4-Methyl-2-oxopentanoate + CoA + NAD+ <=> 3-Methylbutanoyl-CoA + CO2 + NADH + H+ (R01651, EC 1.2.1.25). Catalysed by dihydrolipoyl dehydrogenase: LBWT_30110.
* 2-(2'-Methylthio)ethylmalic acid <=> 3-(2'-Methylthio)ethylmalic acid (R08620, EC 4.2.1.170). Catalysed by 3-isopropylmalate/(R)-2-methylmalate dehydratase large subunit: LBWT_42100.
* Links 2-Oxo-5-methylthiopentanoic acid and Homomethionine. 2-Oxo-5-methylthiopentanoic acid + L-Amino acid <=> Homomethionine + 2-Oxo acid (R08622, EC 2.6.1.-). Catalysed by branched-chain amino acid aminotransferase: LBWT_30320, LBWT_35370.
* 2-(3'-Methylthio)propylmalic acid <=> 3-(3'-Methylthio)propylmalic acid (R08624, EC 4.2.1.170). Catalysed by 3-isopropylmalate/(R)-2-methylmalate dehydratase large subunit: LBWT_42100.
* Links 2-Oxo-6-methylthiohexanoic acid and Dihomomethionine. 2-Oxo-6-methylthiohexanoic acid + L-Amino acid <=> Dihomomethionine + 2-Oxo acid (R08626, EC 2.6.1.-). Catalysed by branched-chain amino acid aminotransferase: LBWT_30320, LBWT_35370.
* 2-(4'-Methylthio)butylmalic acid <=> 3-(4'-Methylthio)butylmalic acid (R08628, EC 4.2.1.170). Catalysed by 3-isopropylmalate/(R)-2-methylmalate dehydratase large subunit: LBWT_42100.
* 2-(5'-Methylthio)pentylmalic acid <=> 3-(5'-Methylthio)pentylmalic acid (R08634, EC 4.2.1.170). Catalysed by 3-isopropylmalate/(R)-2-methylmalate dehydratase large subunit: LBWT_42100.
* 2-(6'-Methylthio)hexylmalic acid <=> 3-(6'-Methylthio)hexylmalic acid (R08641, EC 4.2.1.170). Catalysed by 3-isopropylmalate/(R)-2-methylmalate dehydratase large subunit: LBWT_42100.
* 2-(7'-Methylthio)heptylmalic acid <=> 3-(7'-Methylthio)heptylmalic acid (R08645, EC 4.2.1.170). Catalysed by 3-isopropylmalate/(R)-2-methylmalate dehydratase large subunit: LBWT_42100.

## Modules complete in this genome
* Valine/isoleucine biosynthesis, pyruvate => valine / 2-oxobutanoate => isoleucine (M00019)
* Ornithine biosynthesis, glutamate => ornithine (M00028)
* Citrate cycle, first carbon oxidation, oxaloacetate => 2-oxoglutarate (M00010)
* Leucine biosynthesis, 2-oxoisovalerate => 2-oxoisocaproate (M00432)
* Pyruvate oxidation, pyruvate => acetyl-CoA (M00307)
